One subsystem of lgmncmodiMM904_NADcorrected_1127_MTHFDi (tlawrence3/Tasmanian-Devil), a genome-scale metabolic model of Saccharomyces cerevisiae S288C: 13 reactions and 14 genes.
The model file names no subsystems; reactions are grouped by the subsystem or pathway that their identifiers have in BiGG, VMH, KEGG or MetaCyc, so a group may be only a fragment of its pathway.

1. 4-aminobutyrate transaminase, EC 2.6.1.19
   4_Aminobutanoate + 2_Oxoglutarate -> L_Glutamate + Succinic_semialdehyde  (cytosol)
   Genes: UGA1

2. Glutamate 5-kinase, EC 2.7.2.11
   L_Glutamate -> L Glutamate 5 phosphate  (cytosol)
   Genes: PRO1

3. Glutamate-5-semialdehyde dehydrogenase, EC 1.2.1.41
   L Glutamate 5 phosphate -> L Glutamate 5 semialdehyde  (cytosol)
   Genes: PRO2

4. Glutamate 5 semialdehyde dehydrogenase, EC 1.2.1.41
   L Glutamate 5 phosphate -> L Glutamate 5 semialdehyde  (cytosol)
   Genes: PRO2

5. Succinate-semialdehyde dehydrogenase (NADP), EC 1.2.1.16, 1.2.1.79
   Succinic_semialdehyde -> Succinate  (cytosol)
   Genes: UGA2

6. Acteylornithine transaminase  irreversible  mitochondrial, EC 2.6.1.11
   N Acetyl L glutamate 5 semialdehyde + L_Glutamate -> N2 Acetyl L ornithine + 2_Oxoglutarate  (mitochondrion)
   Genes: ARG8

7. Ornithine transacetylase  irreversible  mitochondrial, EC 2.3.1.35
   N2 Acetyl L ornithine + L_Glutamate -> N Acetyl L glutamate + Ornithine  (mitochondrion)
   Genes: ARG7

8. Acetylglutamate kinase  mitochondrial, EC 2.7.2.8
   N Acetyl L glutamate -> N Acetyl L glutamyl 5 phosphate  (mitochondrion)
   Genes: ARG56

9. Argininosuccinate lyase, EC 4.3.2.1
   N omega L Arginino succinate <-> L_Arginine + Fumarate  (cytosol)
   Genes: ARG4

10. Carbamoyl-phosphate synthase (glutamine-hydrolysing), EC 6.3.5.5
   L_Glutamine + Bicarbonate -> Carbamoyl_phosphate + L_Glutamate  (cytosol)
   Genes: (CPA2 and CPA1) or URA2

11. Ornithine transaminase, EC 2.6.1.13
   2_Oxoglutarate + Ornithine -> L Glutamate 5 semialdehyde + L_Glutamate  (cytosol)
   Genes: CAR2

12. Pyrroline-5-carboxylate reductase, EC 1.5.1.2
   1 Pyrroline 5 carboxylate -> L_Proline  (cytosol)
   Genes: PRO3

13. Proline oxidase  NAD   mitochondrial, EC 1.5.1.2, 1.5.99.8
   L_Proline -> 1 Pyrroline 5 carboxylate  (mitochondrion)
   Genes: PUT1

Subsystem: Arginine and proline metabolism